One subsystem of Path2Models BMID000000140473, a genome-scale metabolic model of Alicycliphilus denitrificans (strain JCM 14587 / BC): 12 reactions and 9 genes.
The model assigns no subsystems; reactions are grouped by the KEGG pathway of their KEGG reaction, so a group may be only a fragment of its pathway. Arrows are two-way because the pipeline did not curate directions.

1. ATP:alpha-D-glucose 6-phosphotransferase, EC 2.7.1.1, 2.7.1.2
   H(+) + alpha-D-glucose 6-phosphate(2-) + ADP ⇌ ATP + alpha-D-glucose  (intracellular)
   Genes: Alide_0598

2. alpha-D-Glucose 6-phosphate phosphohydrolase, EC 3.1.3.9
   H2O + alpha-D-glucose 6-phosphate(2-) ⇌ phosphate + alpha-D-glucose  (intracellular)
   Genes: Alide_0598

3. UTP:alpha-D-glucose-1-phosphate uridylyltransferase, EC 2.7.7.9
   H(+) + diphosphate(3-) + UDP-D-glucose(2-) ⇌ H(+) + UTP (3-) + alpha-D-glucose 1-phosphate(2-)  (intracellular)
   Genes: Alide_2821 or MetaCyc_GHGY_2859_MONOMER

4. alpha-D-Glucose 1-phosphate 1,6-phosphomutase, EC 5.4.2.10, 5.4.2.2, 5.4.2.5, 5.4.2.6, 5.4.2.8
   alpha-D-glucose 6-phosphate(2-) ⇌ alpha-D-glucose 1-phosphate(2-)  (intracellular)
   Genes: MetaCyc_GHGY_2628_MONOMER

5. UTP:D-Tagatose 6-phosphate 1-phosphotransferase, EC 2.7.1.11
   2 H(+) + D-tagatose 1,6-bisphosphate + UDP ⇌ UTP (3-) + D-tagatofuranose 6-phosphate(2-)  (intracellular)
   Genes: Alide_3167

6. ATP:D-tagatose-6-phosphate 1-phosphotransferase, EC 2.7.1.11, 2.7.1.144, 2.7.1.145, 2.7.1.56
   H(+) + D-tagatose 1,6-bisphosphate + ADP ⇌ ATP + D-tagatofuranose 6-phosphate(2-)  (intracellular)
   Genes: Alide_3167

7. CTP:D-Tagatose 6-phosphate 1-phosphotransferase, EC 2.7.1.11
   2 H(+) + D-tagatose 1,6-bisphosphate + CDP ⇌ CTP(3-) + D-tagatofuranose 6-phosphate(2-)  (intracellular)
   Genes: Alide_3167

8. ITP:D-Tagatose 6-phosphate 1-phosphotransferase, EC 2.7.1.11
   2 H(+) + D-tagatose 1,6-bisphosphate + IDP ⇌ ITP(3-) + D-tagatofuranose 6-phosphate(2-)  (intracellular)
   Genes: Alide_3167

9. UDP-glucose 4-epimerase, EC 5.1.3.2
   UDP-D-glucose(2-) ⇌ UDP-alpha-D-galactose  (intracellular)
   Genes: Alide_0889 or MetaCyc_GHGY_895_MONOMER

10. UDP-D-galactopyranose furanomutase, EC 5.4.99.9
   UDP-alpha-D-galactose ⇌ UDP-alpha-D-galactofuranose  (intracellular)

11. D-Galactonate hydro-lyase, EC 4.2.1.6
   D-galactonate ⇌ 2-dehydro-3-deoxy-D-galactonate + H2O  (intracellular)
   Genes: Alide_0104

12. Galactan galactohydrolase, EC 3.2.1.23
   H2O + galactan ⇌ galactan + D-galactopyranose  (intracellular)
   Genes: Alide_0034

Subsystem: Galactose metabolism